334413.6 (emmamglass/PATHGENN): D-Glutamine and D-glutamate metabolism
Organism: Finegoldia magna ATCC 29328
3 reactions and 3 genes.
The model file names no subsystems; reactions are grouped by the subsystem or pathway that their identifiers have in BiGG, VMH, KEGG or MetaCyc, so a group may be only a fragment of its pathway.
Gene identifiers with a prefix, such as fma:FMG_0421, appear to be sequence matches in KEGG and can belong to other species.

reaction | equation | compartment | EC | gene rule | PMID
rxn02286_c: UDP-N-acetylmuramate:L-alanine ligase (ADP-forming) | UDP-MurNAc + ATP + L-Alanine -> ADP + Phosphate + H+ + UDP-N-acetylmuramoyl-L-alanine | cytosol | 6.3.2.8 | fma:FMG_0421 | -
rxn02008_c: UDP-N-acetylmuramoyl-L-alanine:D-glutamate ligase(ADP-forming) | UDP-N-acetylmuramoyl-L-alanine + D-Glutamate + ATP -> UDP-N-acetylmuramoyl-L-alanyl-D-glutamate + ADP + Phosphate + H+ | cytosol | 6.3.2.9 | fma:FMG_0615 | -
rxn00193_c: Glutamate Racemase | L-Glutamate <-> D-Glutamate | cytosol | 5.1.1.3 | fma:FMG_0553 | -